One subsystem of AGORA2 Helicobacter pylori Hp H 24b, a genome-scale metabolic model of Helicobacter pylori Hp H 24b, version 2.01: 13 reactions and 20 genes.
Reactions are grouped by the subsystem they have in other AGORA2 strains.

- 2 Acetyl-CoA <=> Acetoacetyl-CoA + Coenzyme A in the cytoplasm. Acetyl Coenzyme A C-Acetyltransferase (EC 2.3.1.9), encoded by AYS76_RS04225 or AYS76_RS04225 or WP_001006832.1.
- 2-aminomuconate(2-) + Water + proton + Nicotinamide adenine dinucleotide phosphate - reduced => 2-oxoadipate(2-) + Nicotinamide adenine dinucleotide phosphate + Ammonium in the cytoplasm. 2-Aminomuconate Reductase (EC 1.5.1.-), encoded by WP_001169419.1.
- chorismate + L-glutamine => anthranilate + L-glutamate + proton + Pyruvate in the cytoplasm. anthranilate synthase (EC 4.1.3.27), encoded by 992094.3.1405_2.peg or 992094.3.1406_1.peg.
- anthranilate + 5-Phospho-alpha-D-ribose 1-diphosphate => Diphosphate + N-(5-Phospho-D-ribosyl)anthranilate in the cytoplasm. anthranilate phosphoribosyltransferase (EC 2.4.2.18), encoded by 992094.3.1404_5.peg.
- N-(5-Phospho-D-ribosyl)anthranilate <=> 1-(2-Carboxyphenylamino)-1-deoxy-D-ribulose 5-phosphate in the cytoplasm. phosphoribosylanthranilate isomerase (EC 5.3.1.24), encoded by 992094.3.1403_9_6.peg.
- 1-(2-Carboxyphenylamino)-1-deoxy-D-ribulose 5-phosphate + proton => C-(3-Indolyl)-glycerol 3-phosphate + Carbon dioxide + Water in the cytoplasm. indole-3-glycerol-phosphate synthase (EC 4.1.1.48), encoded by 992094.3.1403_9_6.peg.
- C-(3-Indolyl)-glycerol 3-phosphate + L-serine => Glyceraldehyde 3-phosphate + Water + L-tryptophan in the cytoplasm. tryptophan synthase (indoleglycerol phosphate) (EC 4.2.1.20), encoded by 992094.3.1401_10.peg or 992094.3.1402_11.peg.
- C-(3-Indolyl)-glycerol 3-phosphate <=> Glyceraldehyde 3-phosphate + Indole in the cytoplasm. (1S,2R)-1-C-(indol-3-yl)glycerol 3-phosphate (EC 4.2.1.20), encoded by (AYS76_RS06715 and AYS76_RS06720) or AYS76_RS01180.
- Indole + L-serine => Water + L-tryptophan in the cytoplasm. tryptophan synthase (indole) (EC 4.2.1.122, 4.2.1.20), encoded by (AYS76_RS06715 and AYS76_RS06720) or AYS76_RS01180.
- chorismate + Ammonium => anthranilate + Water + proton + Pyruvate in the cytoplasm. anthranilate synthase 2 (EC 4.1.3.27), encoded by AYS76_RS06735 and AYS76_RS06740.
- 5-(beta-Formylethyl)-4,6-dihydroxypicolinate + Water + Nicotinamide adenine dinucleotide phosphate <=> 5-(beta-Carboxyethyl)-4,6-dihydroxypicolinate + 2 proton + Nicotinamide adenine dinucleotide phosphate - reduced in the cytoplasm. 5-(2-Formylethyl)-4,6-dihydroxypicolinate: NADP+ Oxidoreductase, encoded by AYS76_RS06235 or WP_000860875.1.
- 5-(beta-Formylethyl)-4,6-dihydroxypicolinate + Water + Nicotinamide adenine dinucleotide <=> 5-(beta-Carboxyethyl)-4,6-dihydroxypicolinate + 2 proton + Nicotinamide adenine dinucleotide - reduced in the cytoplasm. 5-(2-Formylethyl)-4,6-dihydroxypicolinate: NAD+ Oxidoreductase, encoded by AYS76_RS06235 or WP_000860875.1.
- 2 3-hydroxyanthranilate + 4 O2 => Cinnavalininate + 2 Hydrogen peroxide + 4 proton + 2 superoxide in the cytoplasm. Catalase (EC 1.11.1.6), encoded by AYS76_RS05090 or WP_000719599.1 or AYS76_RS02625 or WP_000247319.1.

Genes: AYS76_RS04225, WP_001006832.1, WP_001169419.1, 992094.3.1404_5.peg, 992094.3.1405_2.peg, 992094.3.1406_1.peg, AYS76_RS06735, AYS76_RS06740, AYS76_RS06235, WP_000860875.1, AYS76_RS05090, WP_000719599.1, AYS76_RS02625, WP_000247319.1, 992094.3.1403_9_6.peg, 992094.3.1401_10.peg, 992094.3.1402_11.peg, AYS76_RS06715, AYS76_RS06720, AYS76_RS01180

Subsystem: Tryptophan metabolism